Pathway: Streptomycin biosynthesis - Corynebacterium glutamicum SCgG2
KEGG pathway cgg00521
Organism: Corynebacterium glutamicum SCgG2 (Prokaryotes > Bacteria > Actinomycetota > Corynebacterium)
Projected from a reference pathway through KEGG orthologs, so not all of it need apply to this organism.
Class: Metabolism > Biosynthesis of other secondary metabolites

Streptomycin is an aminocyclitol-aminoglycoside antibiotic produced by Streptomyces griseus. Streptomycin consists of aminocyclitol (streptidine), 6-deoxyhexose (streptose), and N-methyl-L-glucosamine moieties, which are formed by independent biosynthetic pathways. All of the moieties are derived from D-glucose. The streptidine moiety is synthesized via myo-inositol, which is then oxidized at C-1 and transaminated to give scyllo-inosamine. After phosphorylation, the compound is transamidinated by arginine. The same procedure is repeated at the C-3 position. The streptose moiety is made from D-glucose via a dTDP-glucose pathway. The exact biosynthetic route for the N-methyl-L-glucosamine moiety is unknown, though the biosynthetic gene cluster have been proposed.

dTDP-L-Rha biosynthesis, Glc-1P => dTDP-L-Rha (module M00793, complete in this genome)
(1) D-Glucose 1-phosphate => dTDP-glucose. dTTP + D-Glucose 1-phosphate <=> Diphosphate + dTDP-glucose (R02328, EC 2.7.7.24). Catalysed by glucose-1-phosphate thymidylyltransferase: C629_02035.
(2) dTDP-glucose => dTDP-4-oxo-6-deoxy-D-glucose. dTDP-glucose <=> dTDP-4-oxo-6-deoxy-D-glucose + H2O (R06513, EC 4.2.1.46). Catalysed by dTDP-glucose 4,6-dehydratase: C629_02045.
(3) dTDP-4-oxo-6-deoxy-D-glucose <=> dTDP-4-dehydro-beta-L-rhamnose (R06514, EC 5.1.3.13). Catalysed by dTDP-4-dehydrorhamnose 3,5-epimerase/reductase: C629_02040.
(4) dTDP-4-dehydro-beta-L-rhamnose => dTDP-L-rhamnose. dTDP-L-rhamnose + NADP+ <=> dTDP-4-dehydro-beta-L-rhamnose + NADPH + H+ (R02777, EC 1.1.1.133). Catalysed by dTDP-4-dehydrorhamnose 3,5-epimerase/reductase: C629_02040.

Further reactions
- D-Glucose 1-phosphate <=> D-Glucose 6-phosphate (R08639, EC 5.4.2.2). Catalysed by phosphoglucomutase: C629_12485.
- D-Glucose 6-phosphate <=> 1D-myo-Inositol 3-phosphate (R07324, EC 5.5.1.4). Catalysed by myo-inositol-1-phosphate synthase: C629_14725.
- 1D-myo-Inositol 3-phosphate => myo-Inositol. 1D-myo-Inositol 3-phosphate + H2O <=> myo-Inositol + Orthophosphate (R01187, EC 3.1.3.25). Catalysed by myo-inositol-1(or 4)-monophosphatase: C629_09230, C629_10140.
- myo-Inositol => 2,4,6/3,5-Pentahydroxycyclohexanone. myo-Inositol + NAD+ <=> 2,4,6/3,5-Pentahydroxycyclohexanone + NADH + H+ (R01183, EC 1.1.1.18). Catalysed by myo-inositol 2-dehydrogenase / D-chiro-inositol 1-dehydrogenase: C629_01155, C629_10215, C629_15030, C629_15035.
- D-Glucose => D-Glucose 6-phosphate. ATP + D-Glucose <=> ADP + D-Glucose 6-phosphate (R00299, EC 2.7.1.2). Catalysed by glucokinase: C629_13020, C629_10590.

Modules complete in this genome
- dTDP-L-Rha biosynthesis, Glc-1P => dTDP-L-Rha (M00793)
